Terpenoid backbone biosynthesis - Bacillus amyloliquefaciens LL3
KEGG pathway bql00900
Organism: Bacillus amyloliquefaciens LL3 (Prokaryotes > Bacteria > Bacilli > Bacillus)
Genes are placed on KEGG's reference pathway by orthology. The organism may not use every step.
Class: Metabolism > Metabolism of terpenoids and polyketides

C5 isoprenoid biosynthesis, non-mevalonate pathway (module M00096, complete in this genome)
1. D-Glyceraldehyde 3-phosphate + Pyruvate <=> 1-Deoxy-D-xylulose 5-phosphate. Pyruvate + D-Glyceraldehyde 3-phosphate <=> 1-Deoxy-D-xylulose 5-phosphate + CO2 (R05636, EC 2.2.1.7). Catalysed by 1-deoxy-D-xylulose-5-phosphate synthase: dxs (LL3_02622).
2. 1-Deoxy-D-xylulose 5-phosphate => 2-C-Methyl-D-erythritol 4-phosphate. 2-C-Methyl-D-erythritol 4-phosphate + NADP+ <=> 1-Deoxy-D-xylulose 5-phosphate + NADPH + H+ (R05688, EC 1.1.1.267). Catalysed by 1-deoxy-D-xylulose-5-phosphate reductoisomerase: dxr (LL3_01815).
3. 2-C-Methyl-D-erythritol 4-phosphate => 4-(Cytidine 5'-diphospho)-2-C-methyl-D-erythritol. 2-C-Methyl-D-erythritol 4-phosphate + CTP <=> 4-(Cytidine 5'-diphospho)-2-C-methyl-D-erythritol + Diphosphate (R05633, EC 2.7.7.60). Catalysed by 2-C-methyl-D-erythritol 4-phosphate cytidylyltransferase: ispD (LL3_00092).
4. 4-(Cytidine 5'-diphospho)-2-C-methyl-D-erythritol => 2-Phospho-4-(cytidine 5'-diphospho)-2-C-methyl-D-erythritol. 4-(Cytidine 5'-diphospho)-2-C-methyl-D-erythritol + ATP <=> 2-Phospho-4-(cytidine 5'-diphospho)-2-C-methyl-D-erythritol + ADP (R05634, EC 2.7.1.148). Catalysed by 4-diphosphocytidyl-2-C-methyl-D-erythritol kinase: ispE (LL3_00048).
5. 2-Phospho-4-(cytidine 5'-diphospho)-2-C-methyl-D-erythritol => 2-C-Methyl-D-erythritol 2,4-cyclodiphosphate. 2-Phospho-4-(cytidine 5'-diphospho)-2-C-methyl-D-erythritol <=> 2-C-Methyl-D-erythritol 2,4-cyclodiphosphate + CMP (R05637, EC 4.6.1.12). Catalysed by 2-C-methyl-D-erythritol 2,4-cyclodiphosphate synthase: ispF (LL3_00093).
6. 2-C-Methyl-D-erythritol 2,4-cyclodiphosphate => 1-Hydroxy-2-methyl-2-butenyl 4-diphosphate. 2-C-Methyl-D-erythritol 2,4-cyclodiphosphate + 2 Reduced ferredoxin <=> 1-Hydroxy-2-methyl-2-butenyl 4-diphosphate + H2O + 2 Oxidized ferredoxin (R08689, EC 1.17.7.1). Catalysed by (E)-4-hydroxy-3-methylbut-2-enyl-diphosphate synthase: ispG (LL3_02702). Alternatively: 1-Hydroxy-2-methyl-2-butenyl 4-diphosphate + H2O + Oxidized flavodoxin <=> 2-C-Methyl-D-erythritol 2,4-cyclodiphosphate + Reduced flavodoxin (R10859, EC 1.17.7.3). Catalysed by (E)-4-hydroxy-3-methylbut-2-enyl-diphosphate synthase: ispG.
7. 1-Hydroxy-2-methyl-2-butenyl 4-diphosphate => Isopentenyl diphosphate. 1-Hydroxy-2-methyl-2-butenyl 4-diphosphate + 2 Reduced ferredoxin + 2 H+ <=> Isopentenyl diphosphate + 2 Oxidized ferredoxin + H2O (R05884, EC 1.17.7.4). Catalysed by 4-hydroxy-3-methylbut-2-en-1-yl diphosphate reductase: ispH (LL3_02711).
8. Isopentenyl diphosphate <=> Dimethylallyl diphosphate (R01123, EC 5.3.3.2). Catalysed by isopentenyl-diphosphate Delta-isomerase: seaA (LL3_02471).

C10-C20 isoprenoid biosynthesis, bacteria (module M00364, complete in this genome)
1. Dimethylallyl diphosphate + Isopentenyl diphosphate => Geranyl diphosphate. Dimethylallyl diphosphate + Isopentenyl diphosphate <=> Diphosphate + Geranyl diphosphate (R01658, EC 2.5.1.1). Catalysed by geranylgeranyl diphosphate synthase, type II: LL3_02623.
2. Geranyl diphosphate + Isopentenyl diphosphate => trans,trans-Farnesyl diphosphate. Geranyl diphosphate + Isopentenyl diphosphate <=> Diphosphate + trans,trans-Farnesyl diphosphate (R02003, EC 2.5.1.10). Catalysed by geranylgeranyl diphosphate synthase, type II: LL3_02623.
3. trans,trans-Farnesyl diphosphate + Isopentenyl diphosphate => Geranylgeranyl diphosphate. trans,trans-Farnesyl diphosphate + Isopentenyl diphosphate <=> Diphosphate + Geranylgeranyl diphosphate (R02061, EC 2.5.1.29). Catalysed by geranylgeranyl diphosphate synthase, type II: LL3_02623.

Further reactions
  Acetyl-CoA <=> Acetoacetyl-CoA. 2 Acetyl-CoA <=> CoA + Acetoacetyl-CoA (R00238, EC 2.3.1.9). Catalysed by acetyl-CoA C-acetyltransferase: yhfS (LL3_01121), mmgA (LL3_02603).
  trans-Anhydromevalonate 5-phosphate => Isopentenyl phosphate. trans-Anhydromevalonate 5-phosphate <=> Isopentenyl phosphate + CO2 (R12895, EC 4.1.1.126). Catalysed by flavin prenyltransferase: bsdB (LL3_00333).
  1-Hydroxy-2-methyl-2-butenyl 4-diphosphate => Dimethylallyl diphosphate. Dimethylallyl diphosphate + 2 Oxidized ferredoxin + H2O <=> 1-Hydroxy-2-methyl-2-butenyl 4-diphosphate + 2 Reduced ferredoxin + 2 H+ (R08210, EC 1.17.7.4). Catalysed by 4-hydroxy-3-methylbut-2-en-1-yl diphosphate reductase: ispH.
  trans,trans-Farnesyl diphosphate => di-trans,poly-cis-Undecaprenyl diphosphate. trans,trans-Farnesyl diphosphate + 8 Isopentenyl diphosphate <=> di-trans,poly-cis-Undecaprenyl diphosphate + 8 Diphosphate (R06447, EC 2.5.1.31). Catalysed by undecaprenyl diphosphate synthase: uppS (LL3_01813).
  trans,trans-Farnesyl diphosphate => all-trans-Heptaprenyl diphosphate. trans,trans-Farnesyl diphosphate + 4 Isopentenyl diphosphate <=> all-trans-Heptaprenyl diphosphate + 4 Diphosphate (R09247, EC 2.5.1.30). Catalysed by heptaprenyl diphosphate synthase component 1: hepS (LL3_02461); heptaprenyl diphosphate synthase component 2: hepT (LL3_02459).

Modules complete in this genome
  C10-C20 isoprenoid biosynthesis, bacteria (M00364)
  C5 isoprenoid biosynthesis, non-mevalonate pathway (M00096)
